D-Glutamine and D-glutamate metabolism in Helicobacter pylori UM037
Subsystem of 1321939.6 (emmamglass/Bacterial_Pathogens_GENRE_Database), a genome-scale metabolic model of Helicobacter pylori UM037. It holds 3 reactions and 3 genes.
The model file names no subsystems; reactions are grouped by the subsystem or pathway that their identifiers have in BiGG, VMH, KEGG or MetaCyc, so a group may be only a fragment of its pathway.
Gene identifiers with a prefix, such as hpyi:K750_05030, appear to be sequence matches in KEGG and can belong to other species.

reaction | equation | compartment | EC | gene rule | PMID
Glutamate Racemase | L-Glutamate <=> D-Glutamate | cytosol | 5.1.1.3 | hpyi:K750_05030 | -
UDP-N-acetylmuramoyl-L-alanine:D-glutamate ligase(ADP-forming) | UDP-N-acetylmuramoyl-L-alanine + D-Glutamate + ATP => UDP-N-acetylmuramoyl-L-alanyl-D-glutamate + ADP + Phosphate + H+ | cytosol | 6.3.2.9 | hpyi:K750_03960 | -
UDP-N-acetylmuramate:L-alanine ligase (ADP-forming) | ATP + L-Alanine + UDP-MurNAc => ADP + Phosphate + H+ + UDP-N-acetylmuramoyl-L-alanine | cytosol | 6.3.2.8 | hpyi:K750_05415 | -

Genes: hpyi:K750_03960, hpyi:K750_05030, hpyi:K750_05415